Threonine and Lysine Metabolism in Escherichia coli (genome 562.58444)
Subsystem of BiGGr 562_58444, a genome-scale metabolic model of Escherichia coli (genome 562.58444). It holds 20 reactions and 25 genes.
The model file names no subsystems; reactions are grouped by the subsystem or pathway that their identifiers have in BiGG, VMH, KEGG or MetaCyc, so a group may be only a fragment of its pathway.

1. succinyl-diaminopimelate desuccinylase, EC 3.5.1.18
   H2O + N-(3-carboxylatopropionyl)-LL-2,6-diaminopimelate(2-) => (2S,6S)-2,6-diaminopimelic acid dizwitterion + succinate(2-)  (cytosol)
   Genes: OFLCJFEN_01374

2. diaminopimelate epimerase, EC 5.1.1.7
   (2S,6S)-2,6-diaminopimelic acid dizwitterion <=> meso-2,6-diaminopimelic acid dizwitterion  (cytosol)
   Genes: OFLCJFEN_04981

3. diaminopimelate decarboxylase, EC 4.1.1.20
   meso-2,6-diaminopimelic acid dizwitterion + hydron => CO2 + L-lysinium(1+)  (cytosol)
   Genes: OFLCJFEN_00969

4. lysine 2,3-aminomutase, EC 5.4.3.2
   L-lysinium(1+) <=> (3S)-3,6-diammoniohexanoate  (cytosol)
   Genes: OFLCJFEN_04465

5. lysine decarboxylase, EC 4.1.1.18
   hydron + L-lysinium(1+) => cadaverine(2+) + CO2  (cytosol)
   Genes: OFLCJFEN_03952 or OFLCJFEN_04598

6. homoserine kinase, EC 2.7.1.39
   ATP(4-) + L-homoserine => ADP(3-) + hydron + O-phosphonato-L-homoserine(2-)  (cytosol)
   Genes: OFLCJFEN_04146

7. aspartate kinase, EC 2.7.2.4
   L-aspartate(1-) + ATP(4-) <=> 4-phosphonato-L-aspartic acid(2-) + ADP(3-)  (cytosol)
   Genes: OFLCJFEN_04147 or OFLCJFEN_04832 or OFLCJFEN_04737

8. aspartate-semialdehyde dehydrogenase, EC 1.2.1.11
   L-aspartic acid 4-semialdehyde + NADP(3-) + phosphate <=> 4-phosphonato-L-aspartic acid(2-) + hydron + NADPH(4-)  (cytosol)
   Genes: OFLCJFEN_00291

9. dihydrodipicolinate reductase (NADPH), EC 1.3.1.26
   (S)-2,3-dihydrodipicolinate(2-) + hydron + NADPH(4-) => NADP(3-) + (S)-2,3,4,5-tetrahydrodipicolinate(2-)  (cytosol)
   Genes: OFLCJFEN_04118

10. homoserine dehydrogenase (NADPH), EC 1.1.1.3
   L-homoserine + NADP(3-) <=> L-aspartic acid 4-semialdehyde + hydron + NADPH(4-)  (cytosol)
   Genes: OFLCJFEN_04832 or OFLCJFEN_04147

11. dihydrodipicolinate synthase
   L-aspartic acid 4-semialdehyde + pyruvate => (S)-2,3-dihydrodipicolinate(2-) + 2 H2O + hydron  (cytosol)
   Genes: OFLCJFEN_01366

12. L-allo-threonine dehydrogenase, EC 1.1.1.381
   L-allothreonine zwitterion + NADP(3-) <=> L-2-amino-3-oxobutanoic acid + hydron + NADPH(4-)  (cytosol)
   Genes: OFLCJFEN_02488

13. L-2-amino-3-oxobutanoate decarboxylation (spontaneous), EC 1.1.1.381
   L-2-amino-3-oxobutanoic acid + hydron => ammonioacetone + CO2  (cytosol)
   Genes: none (spontaneous)

14. aminopropanol dehydrogenase reversible, EC 1.1.1.75, 2.3.1.37
   ammonioacetone + hydron + NADH(2-) <=> (2R)-2-hydroxypropylammonium + NAD(1-)  (cytosol)
   Genes: OFLCJFEN_04825

15. tetrahydrodipicolinate succinylase, EC 2.3.1.117
   H2O + succinyl-CoA(5-) + (S)-2,3,4,5-tetrahydrodipicolinate(2-) => coenzyme A(4-) + L-2-succinylamino-6-oxoheptanedioate(3-)  (cytosol)
   Genes: OFLCJFEN_03973

16. succinyldiaminopimelate transaminase, EC 2.6.1.17
   2-oxoglutarate(2-) + N-(3-carboxylatopropionyl)-LL-2,6-diaminopimelate(2-) <=> L-glutamate(1-) + L-2-succinylamino-6-oxoheptanedioate(3-)  (cytosol)
   Genes: OFLCJFEN_00360 or OFLCJFEN_02313 or OFLCJFEN_01180 or OFLCJFEN_03207

17. threonine synthase
   H2O + O-phosphonato-L-homoserine(2-) => phosphate + L-threonine zwitterion  (cytosol)
   Genes: OFLCJFEN_04145

18. Threonine aldolase, EC 4.1.2.48, 4.1.2.5
   L-threonine zwitterion => acetaldehyde + glycine  (cytosol)
   Genes: OFLCJFEN_01307 or OFLCJFEN_03294

19. phospho-L-threonine phosphatase (periplasmic), EC 3.1.3
   H2O + O-phosphonato-L-threonine(2-) => phosphate + L-threonine zwitterion  (periplasm)
   Genes: OFLCJFEN_04692 or OFLCJFEN_03757

20. L-allo-Threonine Aldolase
   L-allothreonine zwitterion => acetaldehyde + glycine  (cytosol)
   Genes: OFLCJFEN_01307 or OFLCJFEN_03294